Organism: Bos taurus
Category: Metabolic

Description:
A triglyceride (TG, triacylglycerol, TAG, or triacylglyceride) is an ester derived from glycerol and three fatty acids. Triglycerides are the main constituents of body fat in humans and other animals, as well as vegetable fat. They are also present in the blood to enable the bidirectional transference of adipose fat and blood glucose from the liver, and are a major component of human skin oils (Wikipedia). De novo biosynthesis of triglycerides is also known as the phosphatidic acid pathway, and it is mainly associated with the liver and adipose tissue. All membrane-localized enzymes are coloured dark green in the image. First, dihydroxyacetone phosphate (or glycerone phosphate) from glycolysis is used by the cytosolic enzyme glycerol-3-phosphate dehydrogenase [NAD(+)] to synthesize sn-glycerol 3-phosphate. Second, the mitochondrial outer membrane enzyme glycerol-3-phosphate acyltransferase esterifies an acyl-group to the sn-1 position of sn-glycerol 3-phosphate to form 1-acyl-sn-glycerol 3-phosphate (lysophosphatidic acid or LPA). The next three steps are localized to the endoplasmic reticulum membrane. The enzyme 1-acyl-sn-glycerol-3-phosphate acyltransferase converts LPA into phosphatidic acid (1,2-diacyl-sn-glycerol 3-phosphate) by esterifying an acyl-group to the sn-2 position of the glycerol backbone. Next, magnesium-dependent phosphatidate phosphatase catalyzes the conversion of phosphatidic acid into diacylglycerol. Last, the enzyme diacylglycerol O-acyltransferase synthesizes triacylglycerol from diacylglycerol and a fatty acyl-CoA.

Reactions and transport:
1. NADH + Dihydroxyacetone phosphate + Hydrogen Ion => NAD + Glycerol 3-phosphate; catalysed by Glycerol-3-phosphate dehydrogenase [NAD(+)], cytoplasmic (GPD1)
2. Isononadecanoyl-CoA + Glycerol 3-phosphate => Coenzyme A + LPA(i-19:0/0:0); catalysed by Dihydroxyacetone phosphate acyltransferase (GNPAT)
3. Transport: LPA(i-19:0/0:0) [Mitochondrial Outer Membrane] => LPA(i-19:0/0:0) [Endoplasmic Reticulum Membrane]
4. LPA(i-19:0/0:0) + Isodocosanoyl-CoA => Coenzyme A + PA(i-19:0/i-22:0); catalysed by 1-acyl-sn-glycerol-3-phosphate acyltransferase alpha (AGPAT1)
5. Water + PA(i-19:0/i-22:0) => DG(i-19:0/i-22:0/0:0) + Phosphate; catalysed by Lipin 1 (LPIN1)
6. DG(i-19:0/i-22:0/0:0) + Heptadecanoyl-CoA => Coenzyme A + TG(i-19:0/i-22:0/17:0); catalysed by Diacylglycerol O-acyltransferase 1 (DGAT1)

Linked pathways:
Glycolysis via Dihydroxyacetone phosphate

Proteins:
Glycerol-3-phosphate dehydrogenase [NAD(+)], cytoplasmic (GPD1, Q5EA88); Dihydroxyacetone phosphate acyltransferase (GNPAT, A4IF87); Lipin 1 (LPIN1, E1BPE8); Diacylglycerol O-acyltransferase 1 (DGAT1, Q8MK44); 1-acyl-sn-glycerol-3-phosphate acyltransferase alpha (AGPAT1, Q95JH2)

Metabolites:
Coenzyme A; DG(i-19:0/i-22:0/0:0); Dihydroxyacetone phosphate; Glycerol 3-phosphate; Heptadecanoyl-CoA; Hydrogen Ion; Isodocosanoyl-CoA; Isononadecanoyl-CoA; LPA(i-19:0/0:0); NAD; NADH; PA(i-19:0/i-22:0); Phosphate; TG(i-19:0/i-22:0/17:0); Water

Pathway: De Novo Triacylglycerol Biosynthesis TG(i-19:0/i-22:0/17:0) (SMP0110977, PW112020)